Metabolic pathways - Streptomyces huasconensis (part 8 of 9)
KEGG pathway shk01100
Organism: Streptomyces huasconensis (Prokaryotes > Bacteria > Actinomycetota > Streptomyces)
Projected from a reference pathway through KEGG orthologs, so not all of it need apply to this organism.

Further reactions
* meso-2,6-Diaminoheptanedioate <=> UDP-N-acetylmuramoyl-L-alanyl-gamma-D-glutamyl-meso-2,6-diaminopimelate. ATP + UDP-N-acetylmuramoyl-L-alanyl-D-glutamate + meso-2,6-Diaminoheptanedioate <=> ADP + Orthophosphate + UDP-N-acetylmuramoyl-L-alanyl-gamma-D-glutamyl-meso-2,6-diaminopimelate (R02788, EC 6.3.2.13). Catalysed by UDP-N-acetylmuramoyl-L-alanyl-D-glutamate--2,6-diaminopimelate ligase: J2N69_08945.
* UDP-N-acetylmuramoyl-L-alanyl-gamma-D-glutamyl-meso-2,6-diaminopimelate <=> UDP-N-acetylmuramoyl-L-alanyl-D-glutamyl-6-carboxy-L-lysyl-D-alanyl-D-alanine. ATP + UDP-N-acetylmuramoyl-L-alanyl-gamma-D-glutamyl-meso-2,6-diaminopimelate + D-Alanyl-D-alanine <=> ADP + Orthophosphate + UDP-N-acetylmuramoyl-L-alanyl-D-glutamyl-6-carboxy-L-lysyl-D-alanyl-D-alanine (R04617, EC 6.3.2.10). Catalysed by UDP-N-acetylmuramoyl-tripeptide--D-alanyl-D-alanine ligase: murF (J2N69_08940).
* UDP-N-acetylmuramoyl-L-alanyl-D-glutamyl-6-carboxy-L-lysyl-D-alanyl-D-alanine <=> Undecaprenyl-diphospho-N-acetylmuramoyl-L-alanyl-D-glutamyl-meso-2,6-diaminopimeloyl-D-alanyl-D-alanine. UDP-N-acetylmuramoyl-L-alanyl-D-glutamyl-6-carboxy-L-lysyl-D-alanyl-D-alanine + di-trans,poly-cis-Undecaprenyl phosphate <=> UMP + Undecaprenyl-diphospho-N-acetylmuramoyl-L-alanyl-D-glutamyl-meso-2,6-diaminopimeloyl-D-alanyl-D-alanine (R05630, EC 2.7.8.13). Catalysed by phospho-N-acetylmuramoyl-pentapeptide-transferase: mraY (J2N69_08935).
* Undecaprenyl-diphospho-N-acetylmuramoyl-L-alanyl-D-glutamyl-meso-2,6-diaminopimeloyl-D-alanyl-D-alanine <=> Undecaprenyl-diphospho-N-acetylmuramoyl-(N-acetylglucosamine)-L-alanyl-D-glutamyl-meso-2,6-diaminopimeloyl-D-alanyl-D-alanine. Undecaprenyl-diphospho-N-acetylmuramoyl-L-alanyl-D-glutamyl-meso-2,6-diaminopimeloyl-D-alanyl-D-alanine + UDP-N-acetyl-alpha-D-glucosamine <=> Undecaprenyl-diphospho-N-acetylmuramoyl-(N-acetylglucosamine)-L-alanyl-D-glutamyl-meso-2,6-diaminopimeloyl-D-alanyl-D-alanine + UDP (R05032, EC 2.4.1.227). Catalysed by UDP-N-acetylglucosamine--N-acetylmuramyl-(pentapeptide) pyrophosphoryl-undecaprenol N-acetylglucosamine transferase: murG (J2N69_08920), J2N69_25715.
* Sucrose <=> D-Glucose + D-Fructose. Sucrose + H2O <=> D-Fructose + D-Glucose (R00801, EC 3.2.1.20). Catalysed by alpha-glucosidase: J2N69_04960, J2N69_09670.
* UDP-glucose <=> alpha,alpha'-Trehalose 6-phosphate. UDP-glucose + alpha-D-Glucose 6-phosphate <=> UDP + alpha,alpha'-Trehalose 6-phosphate (R02737, EC 2.4.1.15). Catalysed by trehalose 6-phosphate synthase: J2N69_16630.
* alpha,alpha'-Trehalose 6-phosphate <=> alpha,alpha-Trehalose. alpha,alpha'-Trehalose 6-phosphate + H2O <=> alpha,alpha-Trehalose + Orthophosphate (R02778, EC 3.1.3.12). Catalysed by trehalose 6-phosphate phosphatase: otsB (J2N69_16635).
* Cellulose <=> Cellobiose. Cellulose + H2O <=> Cellulose + Cellobiose (R02886, EC 3.2.1.91). Catalysed by cellulose 1,4-beta-cellobiosidase: J2N69_31475.
* Cellobiose <=> D-Glucose. Cellobiose + H2O <=> 2 D-Glucose (R00306, EC 3.2.1.21). Catalysed by beta-glucosidase: J2N69_31505, bglX; beta-glucosidase: J2N69_11505, J2N69_12720.
* Cellulose <=> Cellodextrin. Cellulose + H2O <=> Cellulose + Cellodextrin (R11307, EC 3.2.1.4). Catalysed by endoglucanase: J2N69_08370, J2N69_12940, J2N69_25680, J2N69_31470, J2N69_33905.
* Cellodextrin <=> Cellobiose. Cellodextrin + (n-2) H2O <=> (n-2) D-Glucose + Cellobiose (R02887, EC 3.2.1.21). Catalysed by beta-glucosidase: J2N69_31505, bglX; beta-glucosidase: J2N69_11505, J2N69_12720.
* Cellodextrin <=> Cellobiose (R11308, EC 3.2.1.4, 3.2.1.91). Catalysed by endoglucanase: J2N69_08370, J2N69_12940, J2N69_25680, J2N69_31470, J2N69_33905; cellulose 1,4-beta-cellobiosidase: J2N69_31475.
* beta-D-Glucoside <=> D-Glucose. beta-D-Glucoside + H2O <=> D-Glucose + ROH (R03527, EC 3.2.1.21). Catalysed by beta-glucosidase: J2N69_31505, bglX; beta-glucosidase: J2N69_11505, J2N69_12720.
* D-Glucuronolactone <=> D-Glucarate. D-Glucuronolactone + NAD+ + 2 H2O <=> D-Glucarate + NADH + H+ (R02957, EC 1.2.1.3). Catalysed by aldehyde dehydrogenase (NAD+): J2N69_02425, J2N69_06780, J2N69_10275, J2N69_20635, J2N69_23115.
* D-Glucarate <=> 5-Dehydro-4-deoxy-D-glucarate. D-Glucarate <=> 5-Dehydro-4-deoxy-D-glucarate + H2O (R02752, EC 4.2.1.40). Catalysed by glucarate dehydratase: J2N69_11555.
* 5-Dehydro-4-deoxy-D-glucarate <=> 2,5-Dioxopentanoate. 5-Dehydro-4-deoxy-D-glucarate <=> 2,5-Dioxopentanoate + H2O + CO2 (R02279, EC 4.2.1.41). Catalysed by 5-dehydro-4-deoxyglucarate dehydratase: J2N69_07820.
* D-Glucarate <=> 2-Dehydro-3-deoxy-D-glucarate. D-Glucarate <=> 2-Dehydro-3-deoxy-D-glucarate + H2O (R08056, EC 4.2.1.40). Catalysed by glucarate dehydratase: J2N69_11555.
* O-Succinyl-L-homoserine <=> 2-Oxobutanoate. O-Succinyl-L-homoserine + H2O <=> 2-Oxobutanoate + Succinate + Ammonia (R00999, EC 2.5.1.48). Catalysed by cystathionine gamma-synthase: J2N69_23330.
* O-Succinyl-L-homoserine <=> L-Homocysteine. O-Succinyl-L-homoserine + Hydrogen sulfide <=> L-Homocysteine + Succinate (R01288, EC 2.5.1.48). Catalysed by cystathionine gamma-synthase: J2N69_23330.
* Indole-3-acetaldehyde <=> Indole-3-acetate. Indole-3-acetaldehyde + NAD+ + H2O <=> Indole-3-acetate + NADH + H+ (R02678, EC 1.2.1.3). Catalysed by aldehyde dehydrogenase (NAD+): J2N69_02425, J2N69_06780, J2N69_10275, J2N69_20635, J2N69_23115.
* (Indol-3-yl)acetamide <=> Indole-3-acetate. (Indol-3-yl)acetamide + H2O <=> Indole-3-acetate + Ammonia (R03096, EC 3.5.1.4). Catalysed by amidase: J2N69_34005, J2N69_35395.
* L-Formylkynurenine <=> Formylanthranilate. L-Formylkynurenine + H2O <=> Formylanthranilate + L-Alanine (R03936, EC 3.7.1.3). Catalysed by kynureninase: kynU.
* Anthranilate <=> L-Kynurenine. L-Kynurenine + H2O <=> Anthranilate + L-Alanine (R00987, EC 3.7.1.3). Catalysed by kynureninase: kynU.
* 2-Aminophenol <=> 2-Aminophenoxazin-3-one. 4 2-Aminophenol + 3 Oxygen <=> 2 2-Aminophenoxazin-3-one + 6 H2O (R00074, EC 1.10.3.4). Catalysed by o-aminophenol oxidase: J2N69_29590.
* 3-Hydroxyanthranilate <=> Cinnavalininate. 2 3-Hydroxyanthranilate + 4 Oxygen <=> Cinnavalininate + 2 Superoxide + 2 Hydrogen peroxide + 2 H+ (R02670, EC 1.11.1.21, 1.11.1.6). Catalysed by catalase: J2N69_24695, J2N69_30070, J2N69_30465, J2N69_35295; catalase-peroxidase: katG.
* Nicotinate D-ribonucleotide <=> Nicotinate. Nicotinate D-ribonucleotide + Diphosphate + ADP + Orthophosphate <=> Nicotinate + 5-Phospho-alpha-D-ribose 1-diphosphate + ATP + H2O + H+ (R01724, EC 6.3.4.21). Catalysed by nicotinate phosphoribosyltransferase: J2N69_13330.
* Nicotinate <=> Nicotinamide. Nicotinamide + H2O <=> Nicotinate + Ammonia (R01268, EC 3.5.1.19). Catalysed by nicotinamidase/pyrazinamidase: J2N69_13335.
* Nicotinate D-ribonucleotide <=> Deamino-NAD+. Deamino-NAD+ + H2O <=> AMP + Nicotinate D-ribonucleotide (R03004, EC 3.6.1.22). Catalysed by NAD+ diphosphatase: nudC (J2N69_24570).
* Nicotinate D-ribonucleotide <=> Nicotinate D-ribonucleoside. Nicotinate D-ribonucleotide + H2O <=> Nicotinate D-ribonucleoside + Orthophosphate (R03346, EC 3.1.3.5). Catalysed by 5'-nucleotidase: J2N69_17220; 5'-nucleotidase: J2N69_13005.
* Nicotinate D-ribonucleoside <=> Nicotinate. Nicotinate D-ribonucleoside + Orthophosphate <=> Nicotinate + alpha-D-Ribose 1-phosphate + H+ (R02295, EC 2.4.2.1). Catalysed by purine-nucleoside phosphorylase: J2N69_23140.
* NAD+ <=> NADP+. ATP + NAD+ <=> ADP + NADP+ (R00104, EC 2.7.1.23). Catalysed by NAD+ kinase: J2N69_07220.
* dGDP <=> dGTP. dGTP + Pyruvate <=> dGDP + Phosphoenolpyruvate (R01858, EC 2.7.1.40). Catalysed by pyruvate kinase: pyk.
* dGDP <=> dGMP. ATP + dGMP <=> ADP + dGDP (R02090, EC 2.7.4.8). Catalysed by guanylate kinase: gmk.
* dCDP <=> dCMP. ATP + dCMP <=> ADP + dCDP (R01665, EC 2.7.4.25). Catalysed by CMP/dCMP kinase: cmk.
* Links Enzyme N6-(lipoyl)lysine + 4-Methyl-2-oxopentanoate and [Dihydrolipoyllysine-residue (2-methylpropanoyl)transferase] S-(3-methylbutanoyl)dihydrolipoyllysine. 4-Methyl-2-oxopentanoate + Enzyme N6-(lipoyl)lysine <=> [Dihydrolipoyllysine-residue (2-methylpropanoyl)transferase] S-(3-methylbutanoyl)dihydrolipoyllysine + CO2 (R01702, EC 1.2.4.4). Catalysed by 2-oxoisovalerate dehydrogenase E1 component subunit alpha: pdhA; 2-oxoisovalerate dehydrogenase E1 component subunit beta: J2N69_19150, J2N69_19215.
* GDP-mannose <=> GDP-D-mannuronate. GDP-mannose + H2O + 2 NAD+ <=> GDP-D-mannuronate + 2 NADH + 2 H+ (R00880, EC 1.1.1.132). Catalysed by GDP-mannose 6-dehydrogenase: J2N69_02610.
* L-Alanine <=> Pyruvate. L-Alanine + NAD+ + H2O <=> Pyruvate + Ammonia + NADH + H+ (R00396, EC 1.4.1.1). Catalysed by alanine dehydrogenase: ald (J2N69_07170).
* L-Alanine <=> D-Alanine (R00401, EC 5.1.1.1). Catalysed by alanine racemase: alr (J2N69_22220).
* L-Citrulline <=> L-Arginine. L-Arginine + H2O <=> L-Citrulline + Ammonia (R00552, EC 3.5.3.6). Catalysed by arginine deiminase: J2N69_28710.
* 4-Guanidinobutanamide <=> 4-Guanidinobutanoate. 4-Guanidinobutanamide + H2O <=> 4-Guanidinobutanoate + Ammonia (R03180, EC 3.5.1.4). Catalysed by amidase: J2N69_34005, J2N69_35395.
* 4-Guanidinobutanoate <=> 4-Aminobutanoate. L-Arginine + 4-Aminobutanoate <=> L-Ornithine + 4-Guanidinobutanoate (R01989, EC 2.1.4.1). Catalysed by glycine amidinotransferase: J2N69_18920, J2N69_33140.
* Indole <=> L-Tryptophan. L-Serine + Indole <=> L-Tryptophan + H2O (R00674, EC 4.2.1.20). Catalysed by tryptophan synthase alpha chain: trpA; tryptophan synthase beta chain: trpB; tryptophan synthase beta chain: J2N69_01115.
* Pyridoxal phosphate <=> Pyridoxamine phosphate. Pyridoxamine phosphate + H2O + Oxygen <=> Pyridoxal phosphate + Ammonia + Hydrogen peroxide (R00277, EC 1.4.3.5). Catalysed by pyridoxamine 5'-phosphate oxidase: J2N69_15585, pdxH.
* D-Gluconic acid <=> D-Glucono-1,5-lactone. D-Glucono-1,5-lactone + H2O <=> D-Gluconic acid (R01519, EC 3.1.1.17). Catalysed by gluconolactonase: J2N69_32610.
* D-Gluconic acid <=> 6-Phospho-D-gluconate. ATP + D-Gluconic acid <=> ADP + 6-Phospho-D-gluconate (R01737, EC 2.7.1.12). Catalysed by gluconokinase: J2N69_06625.
* O-Phospho-L-serine <=> L-Cysteine. O-Phospho-L-serine + Hydrogen sulfide <=> L-Cysteine + Orthophosphate (R07274, EC 2.5.1.47). Catalysed by cysteine synthase: J2N69_00195, J2N69_03955, J2N69_31615.
* 3-Hydroxy-9,10-secoandrosta-1,3,5(10)-triene-9,17-dione <=> 3,4-Dihydroxy-9,10-secoandrosta-1,3,5(10)-triene-9,17-dione. 3-Hydroxy-9,10-secoandrosta-1,3,5(10)-triene-9,17-dione + Reduced FMN + Oxygen <=> 3,4-Dihydroxy-9,10-secoandrosta-1,3,5(10)-triene-9,17-dione + FMN + H2O (R09819, EC 1.14.14.12). Catalysed by 3-hydroxy-9,10-secoandrosta-1,3,5(10)-triene-9,17-dione monooxygenase reductase component: J2N69_15625.
* 3-[(3aS,4S,7aS)-7a-Methyl-1,5-dioxo-octahydro-1H-inden-4-yl]propanoate <=> 3-[(3aS,4S,7aS)-7a-Methyl-1,5-dioxo-octahydro-1H-inden-4-yl]propanoyl-CoA. ATP + 3-[(3aS,4S,7aS)-7a-Methyl-1,5-dioxo-octahydro-1H-inden-4-yl]propanoate + CoA <=> AMP + Diphosphate + 3-[(3aS,4S,7aS)-7a-Methyl-1,5-dioxo-octahydro-1H-inden-4-yl]propanoyl-CoA (R10769, EC 6.2.1.41). Catalysed by HIP---CoA ligase: J2N69_15530.
* Thymine <=> Thymidine. Thymidine + Orthophosphate <=> Thymine + 2-Deoxy-D-ribose 1-phosphate (R01570, EC 2.4.2.4). Catalysed by thymidine phosphorylase: J2N69_23010.
* Thymidine <=> dTMP. ATP + Thymidine <=> ADP + dTMP (R01567, EC 2.7.1.21). Catalysed by thymidine kinase: J2N69_27940.
* dTTP <=> dTMP. dTTP + H2O <=> dTMP + Diphosphate (R11323, EC 3.6.1.-). Catalysed by nucleoside triphosphate pyrophosphatase: J2N69_23185.
* Thymidine <=> dTMP. dTMP + H2O <=> Thymidine + Orthophosphate (R01569, EC 3.1.3.5). Catalysed by 5'-nucleotidase: J2N69_17220; 5'-nucleotidase: J2N69_13005.
* 7,8-Diaminononanoate <=> 8-Amino-7-(carboxyamino)nonanoate. 7,8-Diaminononanoate + CO2 <=> 8-Amino-7-(carboxyamino)nonanoate (R12933, EC 6.3.3.3). Catalysed by dethiobiotin synthetase: bioD.
* 3-Hydroxypimeloyl-CoA <=> 3-Oxopimeloyl-CoA. 3-Hydroxypimeloyl-CoA + NAD+ <=> 3-Oxopimeloyl-CoA + NADH + H+ (R05305, EC 1.1.1.35). Catalysed by 3-hydroxyacyl-CoA dehydrogenase / enoyl-CoA hydratase / 3-hydroxybutyryl-CoA epimerase: J2N69_32675.
* 3-Oxopimeloyl-CoA <=> Glutaryl-CoA. 3-Oxopimeloyl-CoA + CoA <=> Glutaryl-CoA + Acetyl-CoA (R05586, EC 2.3.1.16). Catalysed by acetyl-CoA acyltransferase: J2N69_04625, J2N69_10200, J2N69_29295.
* Biotin <=> Biotinyl-5'-AMP. ATP + Biotin <=> Diphosphate + Biotinyl-5'-AMP (R01074, EC 6.3.4.15). Catalysed by BirA family transcriptional regulator, biotin operon repressor / biotin---[acetyl-CoA-carboxylase] ligase: J2N69_23200.
* Biotinyl-5'-AMP <=> Holo-[carboxylase]. Biotinyl-5'-AMP + Apo-[carboxylase] <=> AMP + Holo-[carboxylase] (R05145, EC 6.3.4.15). Catalysed by BirA family transcriptional regulator, biotin operon repressor / biotin---[acetyl-CoA-carboxylase] ligase: J2N69_23200.
* Urea <=> HCO3-. Urea + 2 H2O <=> HCO3- + 2 Ammonia (R13420, EC 3.5.1.5). Catalysed by urease subunit alpha: J2N69_01930, J2N69_26375; urease subunit beta: J2N69_01935; urease subunit gamma: J2N69_01940; urease subunit gamma/beta: ureA (J2N69_26370).
* HCO3- <=> CO2. HCO3- + H+ <=> CO2 + H2O (R10092, EC 4.2.1.1). Catalysed by carbonic anhydrase: J2N69_00615, J2N69_03545, J2N69_08965, J2N69_20220.
* ADP-glucose <=> alpha-Maltose 1-phosphate. ADP-glucose + D-Glucose 1-phosphate <=> ADP + alpha-Maltose 1-phosphate (R11530, EC 2.4.1.342). Catalysed by alpha-maltose-1-phosphate synthase: glgA (J2N69_33680).
* alpha-Maltose 1-phosphate <=> Amylose. alpha-Maltose 1-phosphate + Amylose(n) <=> Orthophosphate + Amylose(n+2) (R09994, EC 2.4.99.16). Catalysed by starch synthase (maltosyl-transferring): J2N69_03500, J2N69_25905.
* Starch <=> Dextrin. Starch <=> Dextrin + Maltose (R02112, EC 3.2.1.1). Catalysed by maltose alpha-D-glucosyltransferase / alpha-amylase: treS (J2N69_03495), treS (J2N69_25900).
* Maltodextrin <=> Maltose. Maltodextrin + H2O <=> Maltose (R11262, EC 3.2.1.1). Catalysed by maltose alpha-D-glucosyltransferase / alpha-amylase: treS.
* Maltose <=> D-Glucose. Maltose + H2O <=> 2 D-Glucose (R00028, EC 3.2.1.20). Catalysed by alpha-glucosidase: J2N69_04960, J2N69_09670.
* Maltose <=> alpha,alpha-Trehalose (R01557, EC 5.4.99.16). Catalysed by maltose alpha-D-glucosyltransferase / alpha-amylase: treS.
* Maltose <=> D-Glucose. Amylose + n D-Glucose <=> n Maltose (R05196, EC 2.4.1.25). Catalysed by 4-alpha-glucanotransferase: malQ.
* Maltose <=> alpha-Maltose 1-phosphate. ATP + Maltose <=> ADP + alpha-Maltose 1-phosphate (R09945, EC 2.7.1.175). Catalysed by maltokinase: J2N69_25895.
* S-Adenosyl-L-homocysteine <=> S-Inosyl-L-homocysteine. S-Adenosyl-L-homocysteine + H2O <=> S-Inosyl-L-homocysteine + Ammonia (R00193, EC 3.5.4.28). Catalysed by 5-methylthioadenosine/S-adenosylhomocysteine deaminase: J2N69_06475, J2N69_08305.
* 4a-Hydroxytetrahydrobiopterin <=> Dihydrobiopterin. 4a-Hydroxytetrahydrobiopterin <=> Dihydrobiopterin + H2O (R04734, EC 4.2.1.96). Catalysed by 4a-hydroxytetrahydrobiopterin dehydratase: J2N69_31915.
* Naringenin <=> Naringenin 7-O-beta-D-glucoside. Naringenin 7-O-beta-D-glucoside + H2O <=> Naringenin + beta-D-Glucose (R13081, EC 3.2.1.21). Catalysed by beta-glucosidase: J2N69_31505, bglX; beta-glucosidase: J2N69_11505, J2N69_12720.
* Tyramine <=> 4-Hydroxyphenylacetaldehyde. Tyramine + H2O + Oxygen <=> 4-Hydroxyphenylacetaldehyde + Ammonia + Hydrogen peroxide (R02382, EC 1.4.3.21). Catalysed by primary-amine oxidase: J2N69_29650.
* L-2,4-Diaminobutanoate <=> 1,3-Diaminopropane. L-2,4-Diaminobutanoate <=> 1,3-Diaminopropane + CO2 (R07650, EC 4.1.1.86). Catalysed by L-2,4-diaminobutyrate decarboxylase: J2N69_12645.
* 1,3-Diaminopropane <=> 3-Aminopropanal. 1,3-Diaminopropane + Oxygen + H2O <=> 3-Aminopropanal + Ammonia + Hydrogen peroxide (R03139, EC 1.4.3.21). Catalysed by primary-amine oxidase: J2N69_29650.
* Ectoine <=> 5-Hydroxyectoine. Ectoine + 2-Oxoglutarate + Oxygen <=> 5-Hydroxyectoine + Succinate + CO2 (R08050, EC 1.14.11.55). Catalysed by ectoine hydroxylase: thpD (J2N69_07715), thpD (J2N69_33620).
* (S)-4-Hydroxymandelonitrile <=> Dhurrin. Dhurrin + H2O <=> (S)-4-Hydroxymandelonitrile + beta-D-Glucose (R10035, EC 3.2.1.21). Catalysed by beta-glucosidase: J2N69_31505, bglX; beta-glucosidase: J2N69_11505, J2N69_12720.
* Galactosylceramide <=> GM4. Galactosylceramide + N-Acetylneuraminate <=> GM4 + H2O (R04018, EC 3.2.1.18). Catalysed by sialidase-1: J2N69_09830, J2N69_32010.
* Reduced FMN <=> FMN. Reduced FMN + NADP+ <=> FMN + NADPH + H+ (R05706, EC 1.5.1.38). Catalysed by FMN reductase: J2N69_21210.
* Reduced FMN <=> Prenylated FMNH2. Dimethylallyl phosphate + Reduced FMN <=> Prenylated FMNH2 + Orthophosphate (R11225, EC 2.5.1.129). Catalysed by flavin prenyltransferase: J2N69_21275.
* S-(Hydroxymethyl)glutathione <=> S-Formylglutathione. S-(Hydroxymethyl)glutathione + NAD+ <=> S-Formylglutathione + NADH + H+ (R06983, EC 1.1.1.284). Catalysed by S-(hydroxymethyl)glutathione dehydrogenase / alcohol dehydrogenase: J2N69_06775, J2N69_10175.
* (GalNAc)2 (GlcA)1 (S)2 <=> DWA-2. G12336 + H2O <=> DWA-2 + N-Acetylgalactosamine 4-sulfate (R07825, EC 3.2.1.35). Catalysed by hyaluronoglucosaminidase: J2N69_12240.
* D-Galacturonate <=> D-Galactaro-1,5-lactone. D-Galacturonate + NAD+ <=> D-Galactaro-1,5-lactone + NADH + H+ (R10841, EC 1.1.1.203). Catalysed by uronate dehydrogenase: J2N69_07825, J2N69_20350.
* Dopamine <=> 3,4-Dihydroxyphenylacetaldehyde. Dopamine + H2O + Oxygen <=> 3,4-Dihydroxyphenylacetaldehyde + Ammonia + Hydrogen peroxide (R04300, EC 1.4.3.21). Catalysed by primary-amine oxidase: J2N69_29650.
* 5-Oxoproline <=> L-Glutamate. ATP + 5-Oxoproline + 2 H2O <=> ADP + Orthophosphate + L-Glutamate (R00251, EC 3.5.2.9). Catalysed by 5-oxoprolinase (ATP-hydrolysing) subunit A: J2N69_05090.
* Propanoate <=> Propanoyl-CoA. ATP + Propanoate + CoA <=> ADP + Orthophosphate + Propanoyl-CoA (R00920, EC 6.2.1.13). Catalysed by acetate---CoA ligase (ADP-forming): J2N69_15610.
* Propanoate <=> Propanoyl-CoA. ATP + Propanoate + CoA <=> AMP + Diphosphate + Propanoyl-CoA (R00925, EC 6.2.1.1). Catalysed by acetyl-CoA synthetase: acs.
* Propanoate <=> Propanoyl phosphate. ATP + Propanoate <=> ADP + Propanoyl phosphate (R01353, EC 2.7.2.1). Catalysed by acetate kinase: J2N69_25755.
* D-Tagatose 6-phosphate <=> D-Tagatose 1,6-bisphosphate. D-Tagatose 6-phosphate + ATP <=> D-Tagatose 1,6-bisphosphate + ADP (R03236, EC 2.7.1.11). Catalysed by ATP-dependent phosphofructokinase / diphosphate-dependent phosphofructokinase: J2N69_01830, J2N69_09125, J2N69_25765.
* myo-Inositol 4-phosphate <=> myo-Inositol. myo-Inositol 4-phosphate + H2O <=> myo-Inositol + Orthophosphate (R01186, EC 3.1.3.25). Catalysed by myo-inositol-1(or 4)-monophosphatase: J2N69_27980.
* Agmatine <=> N-Carbamoylputrescine. Agmatine + H2O <=> N-Carbamoylputrescine + Ammonia (R01416, EC 3.5.3.12). Catalysed by agmatine deiminase: J2N69_10610, J2N69_26380.
* 4-Aminobutyraldehyde <=> 4-Aminobutanoate. 4-Aminobutyraldehyde + NADP+ + H2O <=> 4-Aminobutanoate + NADPH + H+ (R01986, EC 1.2.1.3). Catalysed by aldehyde dehydrogenase (NAD+): J2N69_02425, J2N69_06780, J2N69_10275, J2N69_20635, J2N69_23115.
* 4-Aminobutyraldehyde <=> 4-Aminobutanoate. 4-Aminobutyraldehyde + NAD+ + H2O <=> 4-Aminobutanoate + NADH + H+ (R02549, EC 1.2.1.3). Catalysed by aldehyde dehydrogenase (NAD+): J2N69_02425, J2N69_06780, J2N69_10275, J2N69_20635, J2N69_23115.
* N-Methylputrescine <=> 1-Methylpyrrolinium. N-Methylputrescine + Oxygen + H+ <=> 1-Methylpyrrolinium + Hydrogen peroxide + Ammonia (R04027, EC 1.4.3.21). Catalysed by primary-amine oxidase: J2N69_29650.
* Putrescine <=> 4-Aminobutyraldehyde. Putrescine + 2-Oxoglutarate <=> 4-Aminobutyraldehyde + L-Glutamate (R01155, EC 2.6.1.82). Catalysed by putrescine aminotransferase: J2N69_23965.
* 3,4-Dihydroxymandelaldehyde <=> 3,4-Dihydroxyphenylethyleneglycol. 3,4-Dihydroxyphenylethyleneglycol + NAD+ <=> 3,4-Dihydroxymandelaldehyde + NADH + H+ (R04880, EC 1.1.1.1). Catalysed by S-(hydroxymethyl)glutathione dehydrogenase / alcohol dehydrogenase: J2N69_06775, J2N69_10175; alcohol dehydrogenase, propanol-preferring: J2N69_34505.
* Creatinine <=> N-Methylhydantoin. Creatinine + H2O <=> N-Methylhydantoin + Ammonia (R02922, EC 3.5.4.21). Catalysed by cytosine/creatinine deaminase: J2N69_21865.
* L-Glutamate 5-semialdehyde <=> L-Glutamate. L-Glutamate 5-semialdehyde + NAD+ + H2O <=> L-Glutamate + NADH + H+ (R00245, EC 1.2.1.88). Catalysed by 1-pyrroline-5-carboxylate dehydrogenase: pruA.
* UDP-L-arabinose <=> UDP-L-arabinofuranose (R09009, EC 5.4.99.9). Catalysed by UDP-galactopyranose mutase: J2N69_18930.
* Lactose <=> alpha-D-Glucose + D-Galactose. Lactose + H2O <=> alpha-D-Glucose + D-Galactose (R01678, EC 3.2.1.23). Catalysed by beta-galactosidase: J2N69_29810.
* Raffinose <=> Sucrose. Raffinose + H2O <=> D-Galactose + Sucrose (R01103, EC 3.2.1.22). Catalysed by alpha-galactosidase: J2N69_04065, J2N69_32890.
* Melibiose <=> D-Glucose. Melibiose + H2O <=> D-Galactose + D-Glucose (R01101, EC 3.2.1.22). Catalysed by alpha-galactosidase: J2N69_04065, J2N69_32890.
* D-Gal alpha 1->6D-Gal alpha 1->6D-Glucose <=> D-Galactose. D-Gal alpha 1->6D-Gal alpha 1->6D-Glucose + H2O <=> D-Galactose + Melibiose (R05549, EC 3.2.1.22). Catalysed by alpha-galactosidase: J2N69_04065, J2N69_32890.
* Raffinose <=> Stachyose. Stachyose + H2O <=> Raffinose + D-Galactose (R03634, EC 3.2.1.22). Catalysed by alpha-galactosidase: J2N69_04065, J2N69_32890.
* sn-Glycerol 3-phosphate <=> Glycerol. sn-Glycerol 3-phosphate + H2O <=> Glycerol + Orthophosphate (R00841, EC 3.1.3.21). Catalysed by glycerol-1-phosphatase: J2N69_07260, J2N69_33565.
* sn-Glycerol 3-phosphate <=> Glycerone phosphate. sn-Glycerol 3-phosphate + NAD+ <=> Glycerone phosphate + NADH + H+ (R00842, EC 1.1.1.94). Catalysed by glycerol-3-phosphate dehydrogenase (NAD(P)+): J2N69_26650.
* sn-Glycerol 3-phosphate <=> Glycerone phosphate. sn-Glycerol 3-phosphate + NADP+ <=> Glycerone phosphate + NADPH + H+ (R00844, EC 1.1.1.94). Catalysed by glycerol-3-phosphate dehydrogenase (NAD(P)+): J2N69_26650.
* sn-Glycerol 3-phosphate <=> Glycerol. ATP + Glycerol <=> ADP + sn-Glycerol 3-phosphate (R00847, EC 2.7.1.30). Catalysed by glycerol kinase: glpK (J2N69_04990), glpK (J2N69_06420).
* sn-Glycerol 3-phosphate <=> Glycerone phosphate. sn-Glycerol 3-phosphate + FAD <=> Glycerone phosphate + FADH2 (R00848, EC 1.1.5.3). Catalysed by glycerol-3-phosphate dehydrogenase: J2N69_06425, J2N69_22350, J2N69_33200.
* 1,2-Diacyl-sn-glycerol <=> Phosphatidate. ATP + 1,2-Diacyl-sn-glycerol <=> ADP + Phosphatidate (R02240, EC 2.7.1.107). Catalysed by diacylglycerol kinase (ATP): J2N69_06245.
* N-Acetyl-D-glucosamine 6-phosphate <=> D-Glucosamine 6-phosphate. N-Acetyl-D-glucosamine 6-phosphate + H2O <=> D-Glucosamine 6-phosphate + Acetate (R02059, EC 3.5.1.25). Catalysed by N-acetylglucosamine-6-phosphate deacetylase: nagA (J2N69_16665).
* N-Acetyl-D-glucosamine 6-phosphate <=> N-Acetylmuramic acid 6-phosphate. (R)-Lactate + N-Acetyl-D-glucosamine 6-phosphate <=> N-Acetylmuramic acid 6-phosphate + H2O (R08555, EC 4.2.1.126). Catalysed by N-acetylmuramic acid 6-phosphate etherase: murQ (J2N69_16540).
* 3-(Methylthio)propanoate <=> 1,2-Dihydroxy-5-(methylthio)pent-1-en-3-one. 1,2-Dihydroxy-5-(methylthio)pent-1-en-3-one + Oxygen <=> 3-(Methylthio)propanoate + Formate + CO (R07363, EC 1.13.11.53). Catalysed by 1,2-dihydroxy-3-keto-5-methylthiopentene dioxygenase: J2N69_06430.
* 1-Aminocyclopropane-1-carboxylate <=> 2-Oxobutanoate. 1-Aminocyclopropane-1-carboxylate + H2O <=> 2-Oxobutanoate + Ammonia (R00997, EC 3.5.99.7). Catalysed by 1-aminocyclopropane-1-carboxylate deaminase: J2N69_24910.
* Phytic acid <=> D-myo-Inositol 1,2,4,5,6-pentakisphosphate. Phytic acid + H2O <=> D-myo-Inositol 1,2,4,5,6-pentakisphosphate + Orthophosphate (R03371, EC 3.1.3.8). Catalysed by 3-phytase: J2N69_03575.
* Lactosylceramide <=> Globotriaosylceramide. H2O + Globotriaosylceramide <=> D-Galactose + Lactosylceramide (R05961, EC 3.2.1.22). Catalysed by alpha-galactosidase: J2N69_04065, J2N69_32890.
* Globotriaosylceramide <=> Globoside. H2O + Globoside <=> N-Acetyl-D-galactosamine + Globotriaosylceramide (R05963, EC 3.2.1.52). Catalysed by hexosaminidase: J2N69_12655, J2N69_13535, J2N69_22825.
* GM3 <=> GM2. GM2 + H2O <=> GM3 + N-Acetyl-D-galactosamine (R06004, EC 3.2.1.52). Catalysed by hexosaminidase: J2N69_12655, J2N69_13535, J2N69_22825.
* Pectate <=> 4-(4-Deoxy-alpha-D-gluc-4-enuronosyl)-D-galacturonate. Pectate <=> 4-(4-Deoxy-alpha-D-gluc-4-enuronosyl)-D-galacturonate + Pectate (R02361, EC 4.2.2.2). Catalysed by pectate lyase: J2N69_31525.
* CDP-diacylglycerol <=> Phosphatidylglycerophosphate. CDP-diacylglycerol + sn-Glycerol 3-phosphate <=> CMP + Phosphatidylglycerophosphate (R01801, EC 2.7.8.5). Catalysed by CDP-diacylglycerol---glycerol-3-phosphate 3-phosphatidyltransferase: J2N69_05665, pgsA (J2N69_27485).
* CDP-diacylglycerol + Phosphatidylglycerol <=> Cardiolipin. Phosphatidylglycerol + CDP-diacylglycerol <=> Cardiolipin + CMP (R02030, EC 2.7.8.41). Catalysed by cardiolipin synthase (CMP-forming): J2N69_04920.
* Cardiolipin <=> Phosphatidylglycerol. 2 Phosphatidylglycerol <=> Cardiolipin + Glycerol (R07390, EC 2.7.8.-). Catalysed by cardiolipin synthase A/B: J2N69_25525.
* D-Glucose 6-phosphate <=> D-Glucose. ATP + D-Glucose <=> ADP + D-Glucose 6-phosphate (R00299, EC 2.7.1.2). Catalysed by glucokinase: J2N69_04070, J2N69_09160, J2N69_16660, J2N69_30840.
* D-Glucose 6-phosphate <=> D-Fructose 6-phosphate (R00771, EC 5.3.1.9). Catalysed by glucose-6-phosphate isomerase: pgi.
* D-Glucose 6-phosphate <=> 1D-myo-Inositol 3-phosphate (R07324, EC 5.5.1.4). Catalysed by myo-inositol-1-phosphate synthase: J2N69_18475, J2N69_32090.
* D-Ornithine <=> D-Arginine. D-Arginine + H2O <=> D-Ornithine + Urea (R02458, EC 3.5.3.10). Catalysed by guanidinobutyrase / D-arginase: speB (J2N69_12575).
* Lactosylceramide <=> Glucosylceramide. Lactosylceramide + H2O <=> Glucosylceramide + D-Galactose (R03355, EC 3.2.1.23). Catalysed by beta-galactosidase: J2N69_29810.
* Lactosylceramide sulfate <=> Gangliotriaosylceramide-II3 sulfate. Gangliotriaosylceramide-II3 sulfate + H2O <=> Lactosylceramide sulfate + N-Acetyl-D-galactosamine (R12963, EC 3.2.1.52). Catalysed by hexosaminidase: J2N69_12655, J2N69_13535, J2N69_22825.
* Glutathione <=> Cys-Gly. Glutathione + H2O <=> Cys-Gly + L-Glutamate (R00494, EC 3.4.19.13). Catalysed by gamma-glutamyltranspeptidase / glutathione hydrolase: ggt (J2N69_31000), J2N69_31210.
* Cys-Gly <=> Glycine + L-Cysteine. Cys-Gly + H2O <=> L-Cysteine + Glycine (R00899, EC 3.4.11.1, 3.4.11.2). Catalysed by leucyl aminopeptidase: J2N69_09400; aminopeptidase N: pepN (J2N69_08555), pepN (J2N69_12140), pepN (J2N69_12200).
* Glutathione <=> (5-L-Glutamyl)-L-amino acid. Glutathione + L-Amino acid <=> Cys-Gly + (5-L-Glutamyl)-L-amino acid (R01262, EC 2.3.2.2). Catalysed by gamma-glutamyltranspeptidase / glutathione hydrolase: ggt, J2N69_31210.
* R-S-Glutathione <=> R-S-Cysteinylglycine. R-S-Glutathione + H2O <=> R-S-Cysteinylglycine + L-Glutamate (R03916, EC 2.3.2.2). Catalysed by gamma-glutamyltranspeptidase / glutathione hydrolase: ggt, J2N69_31210.
* R-S-Cysteinylglycine <=> S-Substituted L-cysteine. R-S-Cysteinylglycine + H2O <=> S-Substituted L-cysteine + Glycine (R04951, EC 3.4.11.1, 3.4.11.2). Catalysed by leucyl aminopeptidase: J2N69_09400; aminopeptidase N: pepN.
* Glutathione disulfide <=> Glutathione. Hydrogen peroxide + 2 Glutathione <=> Glutathione disulfide + 2 H2O (R00274, EC 1.11.1.9). Catalysed by glutathione peroxidase: J2N69_34930.
* L-Fuculose 1-phosphate <=> Glycerone phosphate. L-Fuculose 1-phosphate <=> Glycerone phosphate + (S)-Lactaldehyde (R02262, EC 4.1.2.17). Catalysed by L-fuculose-phosphate aldolase: J2N69_07630.
* L-Fucose <=> L-Fucono-1,5-lactone. L-Fucose + NAD+ <=> L-Fucono-1,5-lactone + NADH + H+ (R08926, EC 1.1.1.122). Catalysed by D-threo-aldose 1-dehydrogenase: J2N69_33770.
* L-Fucono-1,5-lactone <=> L-Fuconate. L-Fucono-1,5-lactone + H2O <=> L-Fuconate (R10689, EC 3.1.1.120). Catalysed by L-fucono-1,5-lactonase: J2N69_33775.
* Nitroalkane <=> Nitrite. Ethylnitronate + Oxygen + Reduced FMN <=> Acetaldehyde + Nitrite + FMN + H2O (R00025, EC 1.13.12.16). Catalysed by nitronate monooxygenase: J2N69_11595.
* 4-Hydroxy-2-oxoglutarate <=> Glyoxylate. 4-Hydroxy-2-oxoglutarate <=> Pyruvate + Glyoxylate (R00470, EC 4.1.3.42). Catalysed by 2-dehydro-3-deoxyphosphogluconate aldolase / (4S)-4-hydroxy-2-oxoglutarate aldolase: eda.
* L-Asparagine <=> L-Aspartate. L-Asparagine + H2O <=> L-Aspartate + Ammonia (R00485, EC 3.5.1.1). Catalysed by L-asparaginase: J2N69_04515.
* L-Asparagine <=> L-Aspartate. ATP + L-Aspartate + L-Glutamine + H2O <=> AMP + Diphosphate + L-Asparagine + L-Glutamate (R00578, EC 6.3.5.4). Catalysed by asparagine synthase (glutamine-hydrolysing): J2N69_00490, asnB (J2N69_01770), asnB (J2N69_02590), J2N69_14485, asnB (J2N69_28455), asnB (J2N69_31115), J2N69_33320.
* ITP <=> IMP. ITP + H2O <=> IMP + Diphosphate (R00720, EC 3.6.1.66). Catalysed by XTP/dITP diphosphohydrolase: rdgB.
* ITP <=> IDP. ATP + IDP <=> ADP + ITP (R00722, EC 2.7.4.6). Catalysed by nucleoside-diphosphate kinase: ndk.
* Ethanol <=> Acetaldehyde. Ethanol + NAD+ <=> Acetaldehyde + NADH + H+ (R00754, EC 1.1.1.1). Catalysed by S-(hydroxymethyl)glutathione dehydrogenase / alcohol dehydrogenase: J2N69_06775, J2N69_10175; alcohol dehydrogenase, propanol-preferring: J2N69_34505.
* D-Sorbitol <=> D-Fructose. D-Sorbitol + NAD+ <=> D-Fructose + NADH + H+ (R00875, EC 1.1.1.14). Catalysed by L-iditol 2-dehydrogenase: J2N69_32190.
